Vitamin B6 metabolism in Staphylococcus aureus subsp aureus CIG290
Subsystem of AGORA2 Staphylococcus aureus subsp aureus CIG290, a genome-scale metabolic model of Staphylococcus aureus subsp aureus CIG290, version 2.01. It holds 3 reactions and 4 genes.

reaction | equation | compartment | EC | gene rule | PMID
4HTHRS: 4-Hydroxy-L-threonine synthase | Water + O-Phospho-4-hydroxy-L-threonine → 4-Hydroxy-L-threonine + hydrogenphosphate | cytosol | 4.2.3.1 | DH59_RS13510 | -
PERD: Erythronate 4-phosphate (4per) dehydrogenase | 4-Phospho-D-erythronate + Nicotinamide adenine dinucleotide ⇌ proton + Nicotinamide adenine dinucleotide - reduced + 2-Oxo-3-hydroxy-4-phosphobutanoate | cytosol | 1.1.1.290 | 931451.3.2292_4.peg | -
PLPS: Pyridoxine biosynthesis glutamine amidotransferase | Glyceraldehyde 3-phosphate + L-glutamine + D-ribulose 5-phosphate(2-) → L-glutamate + 3 Water + proton + hydrogenphosphate + Pyridoxal 5-phosphate | cytosol | 2.4.2.- | DH59_RS09890 or DH59_RS09885 | -